One subsystem of halo_metacycmodel_60 (Halo-GEM), a genome-scale metabolic model of an organism that the file does not name: 3 reactions and 5 genes.

reaction | equation | compartment | EC | gene rule | PMID
CDP-diacylglycerol glycerol-3-phosphate 3-phosphatidyltransferase;phosphatidylglycerophosphate synthase;CDP-diacylglycerol--glycerol-3-phosphate 3-phosphatidyltransferase;phosphatidylglycerolphosphate synthase | CDP-DAG + sn-glycerol 3-phosphate → CMP + 1-(3-sn-phosphatidyl)-sn-glycerol 3-phosphate + H+ | system | 2.7.8.5 | g3241 | -
phosphatidylglycerophosphatase;phosphatidylglycerolphosphate phosphatase | 1-(3-sn-phosphatidyl)-sn-glycerol 3-phosphate + H2O → L-1-PHOSPHATIDYL-GLYCEROL + phosphate | system | 3.1.3.27 | g0628 or g0888 | -
cardiolipin synthase | 2 L-1-PHOSPHATIDYL-GLYCEROL → CARDIOLIPIN + glycerol | system | - | g1131 or g3904 | -

Genes: g1131, g3904, g3241, g0628, g0888

Subsystem: cardiolipin biosynthesis I